Path2Models BMID000000141875: Pentose and glucuronate interconversions
Organism: Pseudomonas putida (strain KT2440)
5 reactions and 13 genes.
The model assigns no subsystems; reactions are grouped by the KEGG pathway of their KEGG reaction, so a group may be only a fragment of its pathway. Arrows are two-way because the pipeline did not curate directions.

1. D-Ribulose-5-phosphate 3-epimerase, EC 5.1.3.1
   D-xylulose 5-phosphate(2-) <-> D-ribulose 5-phosphate(2-)  (intracellular)
   Genes: PP_0415 or MetaCyc_GIXO_426_MONOMER
   KEGG R01529

2. UTP:alpha-D-glucose-1-phosphate uridylyltransferase, EC 2.7.7.9
   H(+) + diphosphate(3-) + UDP-D-glucose(2-) <-> H(+) + UTP (3-) + alpha-D-glucose 1-phosphate(2-)  (intracellular)
   Genes: PP_3821 or MetaCyc_GIXO_3897_MONOMER
   KEGG R00289

3. UDP-glucose:NAD+ 6-oxidoreductase, EC 1.1.1.22
   H2O + UDP-D-glucose(2-) + 2 NAD(+) <-> 3 H(+) + 2 NADH(2-) + UDP-alpha-D-glucuronate(3-)  (intracellular)
   Genes: PP_2926 or MetaCyc_GIXO_3002_MONOMER
   KEGG R00286

4. D-altronate hydro-lyase (2-dehydro-3-deoxy-D-gluconate-forming), EC 4.2.1.7
   H2O + 2-dehydro-3-deoxy-D-gluconate <-> D-altronate  (intracellular)
   Genes: PP_2834
   KEGG R01540

5. 2,5-dioxopentanoate:NADP+ 5-oxidoreductase, EC 1.2.1.-, 1.2.1.26, 1.2.1.3
   H2O + NADP(+) + 2,5-dioxopentanoate <-> 2 H(+) + 2-oxoglutarate + NADPH  (intracellular)
   Genes: PP_0545 or PP_2680 or PP_2694 or PP_5258 or MetaCyc_GIXO_1296_MONOMER or MetaCyc_GIXO_3678_MONOMER
   KEGG R00264